Oxidative Phosphorylation in Saccharomyces cerevisiae S288C
Subsystem of SciMM904wyr1 (JBEI/jqmm), a genome-scale metabolic model of Saccharomyces cerevisiae S288C. It holds 19 reactions and 75 genes.

1. ATP synthase  Golgi Apparatus (ATPS3g), EC 3.6.3.14
   3 H+ [cytosol] + ADP [Golgi apparatus] + Phosphate [Golgi apparatus] => ATP [Golgi apparatus] + 2 H+ [Golgi apparatus] + H2O [Golgi apparatus]
   Genes: VMA2 [YBR127C] and VMA1 [YDL185W] and VMA3 [YEL027W] and VMA8 [YEL051W] and VMA7 [YGR020C] and VMA16 [YHR026W] and VMA10 [YHR039C-A] and VMA5 [YKL080W] and VMA6 [YLR447C] and STV1 [YMR054W] and VMA4 [YOR332W] and VMA11 [YPL234C] and VMA13 [YPR036W]

2. ATP synthase  mitochondrial (ATPS3m), EC 3.6.3.14
   3 H+ [cytosol] + ADP [mitochondrion] + Phosphate [mitochondrion] => ATP [mitochondrion] + 2 H+ [mitochondrion] + H2O [mitochondrion]
   Genes: (ATP8 [Q0080] and ATP6 [Q0085] and OLI1 [Q0130] and ATP1 [YBL099W] and ATP3 [YBR039W] and ATP16 [YDL004W] and INH1 [YDL181W] and ATP5 [YDR298C] and ATP17 [YDR377W] and ATP2 [YJR121W] and ATP7 [YKL016C] and ATP14 [YLR295C] and ATP18 [YML081C-A] and ATP4 [YPL078C] and ATP15 [YPL271W]) or (ATP8 [Q0080] and ATP6 [Q0085] and OLI1 [Q0130] and ATP1 [YBL099W] and ATP3 [YBR039W] and ATP16 [YDL004W] and INH1 [YDL181W] and ATP5 [YDR298C] and TIM11 [YDR322C-A] and ATP17 [YDR377W] and ATP2 [YJR121W] and ATP7 [YKL016C] and ATP14 [YLR295C] and ATP18 [YML081C-A] and ATP19 [YOL077W-A] and ATP4 [YPL078C] and ATP15 [YPL271W] and ATP20 [YPR020W])

3. ATP synthase  vacuole (ATPS3v), EC 3.6.3.14
   3 H+ [cytosol] + ADP [vacuole] + Phosphate [vacuole] => ATP [vacuole] + 2 H+ [vacuole] + H2O [vacuole]
   Genes: VMA2 [YBR127C] and VMA1 [YDL185W] and VMA3 [YEL027W] and VMA8 [YEL051W] and VMA7 [YGR020C] and VMA16 [YHR026W] and VMA10 [YHR039C-A] and VMA5 [YKL080W] and VMA6 [YLR447C] and VPH1 [YOR270C] and VMA4 [YOR332W] and VMA11 [YPL234C] and VMA13 [YPR036W]

4. Formate  dehydrogenase  cytosolicmitochondrial (FDNG), EC 1.2.2.1
   Formate [cytosol] + H+ [cytosol] + Ubiquinone-6 [mitochondrion] => CO2 [cytosol] + Ubiquinol-6 [mitochondrion]

5. Fumarase (FUM), EC 4.2.1.2
   Fumarate + H2O <=> L-Malate  (cytosol)
   Genes: FUM1 [YPL262W]

6. Malate dehydrogenase (MDH), EC 1.1.1.299, 1.1.1.37
   L-Malate + NAD+ <=> H+ + NADH + Oxaloacetate  (cytosol)
   Genes: MDH2 [YOL126C]

7. Malate dehydrogenase  peroxisomal (MDHp), EC 1.1.1.299, 1.1.1.37
   L-Malate + NAD+ <=> H+ + NADH + Oxaloacetate  (peroxisome)
   Genes: MDH3 [YDL078C]

8. NADH dehydrogenase  cytosolicmitochondrial (NADH2_u6cm), EC 1.6.99.3
   H+ [cytosol] + NADH [cytosol] + Ubiquinone-6 [mitochondrion] => NAD+ [cytosol] + Ubiquinol-6 [mitochondrion]
   Genes: NDE1 [YMR145C] or NDE2 [YDL085W]

9. NADH dehydrogenase  mitochondrial (NADH2_u6m), EC 1.6.99.3
   H+ + NADH + Ubiquinone-6 => NAD+ + Ubiquinol-6  (mitochondrion)
   Genes: NDI1 [YML120C] or ACP1 [YKL192C]

10. Inorganic diphosphatase (PPA), EC 3.6.1.1
   H2O + Diphosphate => H+ + 2 Phosphate  (cytosol)
   Genes: IPP1 [YBR011C]

11. Inorganic diphosphatase (PPAm), EC 3.6.1.1
   H2O + Diphosphate => H+ + 2 Phosphate  (mitochondrion)
   Genes: PPA2 [YMR267W]

12. Succinate dehydrogenase  ubiquinone 6   mitochondrial (SUCD3_u6m), EC 1.3.5.1
   FADH2 + Ubiquinone-6 <=> FAD + Ubiquinol-6  (mitochondrion)
   Genes: (SDH4 [YDR178W] and SDH3 [YKL141W] and SDH1 [YKL148C] and SDH2 [YLL041C]) or (SDH3 [YKL141W] and SDH1 [YKL148C] and SDH2 [YLL041C] and SHH4 [YLR164W]) or (SDH4 [YDR178W] and SDH1 [YKL148C] and SDH2 [YLL041C] and SHH3 [YMR118C]) or (SDH4 [YDR178W] and SDH9 [YJL045W] and SDH3 [YKL141W] and SDH2 [YLL041C])

13. Cytochrome c peroxidase  mitochondrial (CCP2m)
   2 Ferrocytochrome c + Hydrogen peroxide => 2 Ferricytochrome c + 2 H2O  (mitochondrion)
   Genes: (CCP1 [YKR066C] and CYC1 [YJR048W]) or (CCP1 [YKR066C] and CYC7 [YEL039C])

14. Ubiquinol 6 cytochrome c reductase (CYOR_u6m)
   2 Ferricytochrome c [mitochondrion] + 1.5 H+ [mitochondrion] + Ubiquinol-6 [mitochondrion] => 1.5 H+ [cytosol] + 2 Ferrocytochrome c [mitochondrion] + Ubiquinone-6 [mitochondrion]
   Genes: ((COB [Q0105] and COR1 [YBL045C] and QCR7 [YDR529C] and RIP1 [YEL024W] and QCR6 [YFR033C] and QCR9 [YGR183C] and QCR10 [YHR001W-A] and QCR8 [YJL166W] and CYT1 [YOR065W] and QCR2 [YPR191W]) and CYC7 [YEL039C]) or ((COB [Q0105] and COR1 [YBL045C] and QCR7 [YDR529C] and RIP1 [YEL024W] and QCR6 [YFR033C] and QCR9 [YGR183C] and QCR10 [YHR001W-A] and QCR8 [YJL166W] and CYT1 [YOR065W] and QCR2 [YPR191W]) and CYC1 [YJR048W])

15. Cytochrome c oxidase  mitochondrial (CYOOm)
   4 Ferrocytochrome c [mitochondrion] + 6 H+ [mitochondrion] + O2 [mitochondrion] => 6 H+ [cytosol] + 4 Ferricytochrome c [mitochondrion] + 2 H2O [mitochondrion]
   Genes: ((COX1 [Q0045] and COX2 [Q0250] and COX3 [Q0275] and COX9 [YDL067C] and COX4 [YGL187C] and COX13 [YGL191W] and COX6 [YHR051W] and COX12 [YLR038C] and COX8 [YLR395C] and COX7 [YMR256C] and COX5A [YNL052W]) and CYC7 [YEL039C]) or ((COX1 [Q0045] and COX2 [Q0250] and COX3 [Q0275] and COX9 [YDL067C] and COX4 [YGL187C] and COX13 [YGL191W] and COX6 [YHR051W] and COX12 [YLR038C] and COX8 [YLR395C] and COX7 [YMR256C] and COX5A [YNL052W]) and CYC1 [YJR048W]) or ((COX1 [Q0045] and COX2 [Q0250] and COX3 [Q0275] and COX9 [YDL067C] and COX4 [YGL187C] and COX13 [YGL191W] and COX6 [YHR051W] and COX5B [YIL111W] and COX12 [YLR038C] and COX8 [YLR395C] and COX7 [YMR256C]) and CYC1 [YJR048W]) or ((COX1 [Q0045] and COX2 [Q0250] and COX3 [Q0275] and COX9 [YDL067C] and COX4 [YGL187C] and COX13 [YGL191W] and COX6 [YHR051W] and COX5B [YIL111W] and COX12 [YLR038C] and COX8 [YLR395C] and COX7 [YMR256C]) and CYC7 [YEL039C])

16. Fumarate reductase (FRDm), EC 1.3.5.1
   FADH2 + Fumarate => FAD + Succinate  (mitochondrion)
   Genes: OSM1 [YJR051W]

17. Succinate dehydrogenase (SUCD1m), EC 1.3.5.1
   FAD + Succinate <=> FADH2 + Fumarate  (mitochondrion)
   Genes: (SDH3 [YKL141W] and SDH1 [YKL148C] and SDH2 [YLL041C] and SHH4 [YLR164W]) or (SDH4 [YDR178W] and SDH1 [YKL148C] and SDH2 [YLL041C] and SHH3 [YMR118C]) or (SDH4 [YDR178W] and SDH9 [YJL045W] and SDH3 [YKL141W] and SDH2 [YLL041C]) or (SDH4 [YDR178W] and SDH3 [YKL141W] and SDH1 [YKL148C] and SDH2 [YLL041C])

18. Fumarase  mitochondrial (FUMm), EC 4.2.1.2
   Fumarate + H2O <=> L-Malate  (mitochondrion)
   Genes: FUM1 [YPL262W]

19. Malate dehydrogenase  mitochondrial (MDHm), EC 1.1.1.299, 1.1.1.37
   L-Malate + NAD+ <=> H+ + NADH + Oxaloacetate  (mitochondrion)
   Genes: MDH1 [YKL085W]